D-Glutamine and D-glutamate metabolism in an organism or community that the file does not name
Subsystem of FSW8-bin-2_model_KBase_model (celawson87/reverseEcology), a genome-scale metabolic model of an organism or community that the file does not name. It holds 4 reactions and 5 genes.
The model file names no subsystems; reactions are grouped by the subsystem or pathway that their identifiers have in BiGG, VMH, KEGG or MetaCyc, so a group may be only a fragment of its pathway.

reaction | equation | compartment | EC | gene rule | PMID
rxn02286_c0: UDP-N-acetylmuramate:L-alanine ligase (ADP-forming) | ATP + L-Alanine + UDP-MurNAc -> ADP + Phosphate + H+ + UDP-N-acetylmuramoyl-L-alanine | cytosol_0 | 6.3.2.8 | FSW8-bin-2.genome.CDS.268 | -
rxn02008_c0: UDP-N-acetylmuramoyl-L-alanine:D-glutamate ligase(ADP-forming) | ATP + D-Glutamate + UDP-N-acetylmuramoyl-L-alanine -> ADP + Phosphate + H+ + UDP-N-acetylmuramoyl-L-alanyl-D-glutamate | cytosol_0 | 6.3.2.9 | FSW8-bin-2.genome.CDS.1604 | -
rxn00193_c0: glutamate racemase | L-Glutamate <-> D-Glutamate | cytosol_0 | 5.1.1.3 | ((FSW8-bin-2.genome.CDS.1421)) or ((FSW8-bin-2.genome.CDS.1996)) | -
rxn01157_c0: D glutamate hydro lyase cyclizing 5 oxo D proline forming | D-Glutamate <-> H2O + 5-Oxo-D-proline | cytosol_0 | 4.2.1.48 | FSW8-bin-2.genome.CDS.1382 | -

Genes: FSW8-bin-2.genome.CDS.1382, FSW8-bin-2.genome.CDS.268, FSW8-bin-2.genome.CDS.1604, FSW8-bin-2.genome.CDS.1421, FSW8-bin-2.genome.CDS.1996